Cell wall biosynthesis in Dyadobacter fermentans DSM 18053
Subsystem of AGORA 1.03 Dyadobacter fermentans DSM 18053, a genome-scale metabolic model of Dyadobacter fermentans DSM 18053. It holds 34 reactions and 20 genes.

1. R07384 (CDPEAS)
   CMP + 2 proton + Plasmenylethanolamine <=> 1-Alkenyl-2-acylglycerol + CDP-ethanolamine(1-)  (cytosol)
   Genes: g.1690.peg.2930

2. Ethanolamine ammonia-lyase (ETHAAL), EC 4.3.1.7
   Ethanolamine => acetaldehyde + Ammonium  (cytosol)
   Genes: g.1690.peg.2513

3. Ethanolamine phosphorylase (ETHAP)
   Ethanolamine + hydrogenphosphate => (2-Aminoethyl)phosphonate + Hydrogen peroxide  (cytosol)
   Genes: g.1690.peg.4795

4. glucosamine-1-phosphate N-acetyltransferase (G1PACT), EC 2.3.1.157, 2.3.1.4
   Acetyl-CoA + D-Glucosamine 1-phosphate => N-Acetyl-D-glucosamine 1-phosphate + Coenzyme A + proton  (cytosol)

5. Hexadecanoyl(palmitoyl)-glycerol-3-phosphate O-acyltransferase (HDG3PACT)
   Glycerol 3-phosphate + fa6coa,Iso-C16:0 CoA Isohexadecanoyl-CoA <=> 1-hexadecanoyl-sn-glycerol 3-phosphate + Coenzyme A  (cytosol)
   Genes: g.1690.peg.3465 and g.1690.peg.3974

6. phosphoglucosamine mutase (PGAMT), EC 5.4.2.10
   D-Glucosamine 1-phosphate <=> D-Glucosamine 6-phosphate  (cytosol)
   Genes: 471854.4.peg.4419

7. Stearoyl-glycerol-3-phosphate O-acyltransferase (SGAT)
   Glycerol 3-phosphate + Stearoyl-CoA (n-C18:0CoA) => 1-octadecanoyl-sn-glycerol 3-phosphate + Coenzyme A  (cytosol)
   Genes: g.1690.peg.3465 and g.1690.peg.3974

8. Tetradecanoyl-CoA(myristoyl)-glycerol-3-phosphate O-acyltransferase (TDG3PACT)
   Glycerol 3-phosphate + Tetradecanoyl-CoA (n-C14:0CoA) <=> 1-tetradecanoyl-sn-glycerol 3-phosphate + Coenzyme A  (cytosol)
   Genes: g.1690.peg.3465 and g.1690.peg.3974

9. DTDP-4-Dehydrorhamnose 3, 5-Epimerase (TDPDRE), EC 5.1.3.13
   dTDP-4-dehydro-6-deoxy-alpha-D-glucose(2-) => dTDP-4-dehydro-6-deoxy-L-mannose(2-)  (cytosol)
   Genes: g.1690.peg.2370 or g.1690.peg.3445

10. myristoyl-lipoteichoic acid synthesis (n=24), linked, N-acetylglucosamine substituted (TECA5S140)
   Myristoyllipoteichoic acid (n=24), linked, unsubstituted + 24 UDP-N-acetyl-alpha-D-glucosamine(2-) <=> 24 proton + Myristoyllipoteichoic acid (n=24), linked, N-acetyl-D-glucosamine + 24 UDP  (cytosol)
   Genes: g.1690.peg.1532

11. palmitoyl-lipoteichoic acid synthesis (n=24), linked, N-acetylglucosamine substituted (TECA5S160)
   Palmitoyllipoteichoic acid (n=24), linked, unsubstituted + 24 UDP-N-acetyl-alpha-D-glucosamine(2-) <=> 24 proton + Palmitoyllipoteichoic acid (n=24), linked, N-acetyl-D-glucosamine + 24 UDP  (cytosol)
   Genes: g.1690.peg.1532

12. stearoyl-lipoteichoic acid synthesis (n=24), linked, N-acetylglucosamine substituted (TECA5S180)
   Stearoyllipoteichoic acid (n=24), linked, unsubstituted + 24 UDP-N-acetyl-alpha-D-glucosamine(2-) <=> 24 proton + Stearoyllipoteichoic acid (n=24), linked, N-acetyl-D-glucosamine + 24 UDP  (cytosol)
   Genes: g.1690.peg.1532

13. anteisopentadecanoyl-lipoteichoic acid synthesis (n=24), linked, N-acetylglucosamine substituted (TECA5SAI15)
   Anteisopentadecanoyllipoteichoic acid (n=24), linked, unsubstituted + 24 UDP-N-acetyl-alpha-D-glucosamine(2-) <=> Anteisopentadecanoyllipoteichoic acid (n=24), linked, N-acetyl-D-glucosamine + 24 proton + 24 UDP  (cytosol)
   Genes: g.1690.peg.1532

14. anteisoheptadecanoyl-lipoteichoic acid synthesis (n=24), linked, N-acetylglucosamine substituted (TECA5SAI17)
   Anteisoheptadecanoyllipoteichoic acid (n=24), linked, unsubstituted + 24 UDP-N-acetyl-alpha-D-glucosamine(2-) <=> Anteisoheptadecanoyllipoteichoic acid (n=24), linked, N-acetyl-D-glucosamine + 24 proton + 24 UDP  (cytosol)
   Genes: g.1690.peg.1532

15. isotetradecanoyl-lipoteichoic acid synthesis (n=24), linked, N-acetylglucosamine substituted (TECA5SI14)
   Isotetradecanoyllipoteichoic acid (n=24), linked, unsubstituted + 24 UDP-N-acetyl-alpha-D-glucosamine(2-) <=> 24 proton + Isotetradecanoyllipoteichoic acid (n=24), linked, N-acetyl-D-glucosamine + 24 UDP  (cytosol)
   Genes: g.1690.peg.1532

16. isopentadecanoyl-lipoteichoic acid synthesis (n=24), linked, N-acetylglucosamine substituted (TECA5SI15)
   Isopentadecanoyllipoteichoic acid (n=24), linked, unsubstituted + 24 UDP-N-acetyl-alpha-D-glucosamine(2-) <=> 24 proton + Isopentadecanoyllipoteichoic acid (n=24), linked, N-acetyl-D-glucosamine + 24 UDP  (cytosol)
   Genes: g.1690.peg.1532

17. isohexadecanoyl-lipoteichoic acid synthesis (n=24), linked, N-acetylglucosamine substituted (TECA5SI16)
   Isohexadecanoyllipoteichoic acid (n=24), linked, unsubstituted + 24 UDP-N-acetyl-alpha-D-glucosamine(2-) <=> 24 proton + Isohexadecanoyllipoteichoic acid (n=24), linked, N-acetyl-D-glucosamine + 24 UDP  (cytosol)
   Genes: g.1690.peg.1532

18. isoheptadecanoyl-lipoteichoic acid synthesis (n=24), linked, N-acetylglucosamine substituted (TECA5SI17)
   Isoheptadecanoyllipoteichoic acid (n=24), linked, unsubstituted + 24 UDP-N-acetyl-alpha-D-glucosamine(2-) <=> 24 proton + Isoheptadecanoyllipoteichoic acid (n=24), linked, N-acetyl-D-glucosamine + 24 UDP  (cytosol)
   Genes: g.1690.peg.1532

19. Teichoic acid D-alanine substituted export (TECAAE)
   Peptidoglycan polymer (n-1 subunits) + Prenol-45n teichoic acid-alanine substituted <=> glycerol teichoic acid (n=45), linked, D-ala substituted + Undecaprenyl phosphate  (cytosol)
   Genes: unknown gene and g.1690.peg.2128

20. UDP-N-acetylglucosamine:undecaprenylphosphate N-acetylglucosamine -1-phosphate transferase (ACGAMT)
   UDP-N-acetyl-alpha-D-glucosamine(2-) + Undecaprenyl phosphate => UMP + Undecaprenyl diphospho N-acetyl-glucosamine  (cytosol)
   Genes: g.1690.peg.1532

21. phospho-N-acetylmuramoyl-pentapeptide-transferase (gamma-glutamate) (PAPPT2), EC 2.7.8.13
   UDP-N-acetylmuramoyl-L-alanyl-gamma-D-glutamyl-L-lysyl-D-alanyl-D-alanine + Undecaprenyl phosphate => Undecaprenyl-diphospho-N-acetylmuramoyl-L-alanyl-gamma-D-glutamyl-L-lysyl-D-alanyl-D-alanine + UMP  (cytosol)
   Genes: g.1690.peg.2930

22. UDP-N-acetylglucosamine-N-acetylmuramyl-(pentapeptide)pyrophosphoryl-undecaprenol N-acetylglucosamine transferase (UAGPT2), EC 2.4.1.227
   Undecaprenyl-diphospho-N-acetylmuramoyl-L-alanyl-gamma-D-glutamyl-L-lysyl-D-alanyl-D-alanine + UDP-N-acetyl-alpha-D-glucosamine(2-) => proton + Undecaprenyl-diphospho-N-acetylmuramoyl-(N-acetylglucosamine)-L-alanyl-gamma-D-glutamyl-L-lysyl-D-alanyl-D-alanine + UDP  (cytosol)
   Genes: g.1690.peg.2448

23. phospho-N-acetylmuramoyl-pentapeptide-transferase (meso-2,6-diaminopimelate) (PAPPT3), EC 2.7.8.13
   Undecaprenyl phosphate + UDP-N-acetylmuramoyl-L-alanyl-D-glutamyl-meso-2,6-diaminopimeloyl-D-alanyl-D-alanine => Undecaprenyl-diphospho-N-acetylmuramoyl-L-alanyl-D-glutamyl-meso-2,6-diaminopimeloyl-D-alanyl-D-alanine + UMP  (cytosol)
   Genes: g.1690.peg.2930

24. UDP-N-acetylglucosamine-N-acetylmuramyl-(pentapeptide)pyrophosphoryl-undecaprenol N-acetylglucosamine transferase (UAGPT3), EC 2.4.1.227
   UDP-N-acetyl-alpha-D-glucosamine(2-) + Undecaprenyl-diphospho-N-acetylmuramoyl-L-alanyl-D-glutamyl-meso-2,6-diaminopimeloyl-D-alanyl-D-alanine => proton + Undecaprenyl-diphospho-N-acetylmuramoyl-(N-acetylglucosamine)-L-ala-D-glu-meso-2,6-diaminopimeloyl-D-ala-D-ala + UDP  (cytosol)
   Genes: g.1690.peg.2448

25. Peptidoglycan subunit synthesis (PEPGLY)
   Peptidoglycan polymer (n-1 subunits) + proton + Undecaprenyl-diphospho-N-acetylmuramoyl-(N-acetylglucosamine)-L-ala-D-glu-meso-2,6-diaminopimeloyl-D-ala-D-ala => Peptidoglycan polymer (n subunits) + carbon dioxide + Undecaprenyl diphosphate  (cytosol)
   Genes: g.1690.peg.4151 or g.1690.peg.4472 or g.1690.peg.685

26. undecaprenyl-diphosphatase (UDCPDP)
   Water + Undecaprenyl diphosphate => proton + hydrogenphosphate + Undecaprenyl phosphate  (cytosol)
   Genes: g.1690.peg.395

27. Teichoic acid glucose substituted export (TECAGE)
   Peptidoglycan polymer (n-1 subunits) + Prenol-45n teichoic acid-glucose substituted <=> glycerol teichoic acid (n=45), linked, glucose substituted + Undecaprenyl phosphate  (cytosol)
   Genes: unknown gene and g.1690.peg.2128

28. Teichoic acid unsubstituted export (TECAUE)
   Peptidoglycan polymer (n-1 subunits) + Prenol-45n teichoic acid <=> glycerol teichoic acid (n=45), linked, unsubstituted + Undecaprenyl phosphate  (cytosol)
   Genes: g.1690.peg.2128 and unknown gene

29. UDP-N-acetylenolpyruvoylglucosamine reductase (UAPGR), EC 1.3.1.98
   proton + Nicotinamide adenine dinucleotide phosphate - reduced + UDP-N-acetyl-3-O-(1-carboxyvinyl)-D-glucosamine => Nicotinamide adenine dinucleotide phosphate + UDP-N-acetylmuramate  (cytosol)
   Genes: g.1690.peg.3344

30. UDP-N-acetylmuramoyl-L-alanine synthetase (UAMAS), EC 6.3.2.8
   L-alanine + ATP + UDP-N-acetylmuramate => ADP + proton + hydrogenphosphate + UDP-N-acetylmuramoyl-L-alanine  (cytosol)
   Genes: g.1690.peg.2232

31. UDP-N-acetylmuramoyl-L-alanyl-D-glutamate synthetase (UAMAGS), EC 6.3.2.9
   ATP + D-Glutamate + UDP-N-acetylmuramoyl-L-alanine => ADP + proton + hydrogenphosphate + UDP-N-acetylmuramoyl-L-alanyl-D-glutamate  (cytosol)
   Genes: g.1690.peg.2707

32. UDP-N-acetylmuramoyl-L-alanyl-D-glutamyl-meso-2,6-diaminopimelate synthetase (UAAGDS), EC 6.3.2.13
   meso-2,6-Diaminoheptanedioate + ATP + UDP-N-acetylmuramoyl-L-alanyl-D-glutamate => ADP + proton + hydrogenphosphate + UDP-N-acetylmuramoyl-L-alanyl-D-gamma-glutamyl-meso-2,6-diaminopimelate  (cytosol)
   Genes: g.1690.peg.2864

33. UDP-N-acetylmuramoyl-L-alanyl-D-glutamyl-meso-2,6-diaminopimeloyl-D-alanyl-D-alanine synthetase (UGMDDS), EC 6.3.2.10
   D-Alanyl-D-alanine + ATP + UDP-N-acetylmuramoyl-L-alanyl-D-gamma-glutamyl-meso-2,6-diaminopimelate => ADP + proton + hydrogenphosphate + UDP-N-acetylmuramoyl-L-alanyl-D-glutamyl-meso-2,6-diaminopimeloyl-D-alanyl-D-alanine  (cytosol)
   Genes: unknown gene

34. Undecaprenyl diphosphate synthase (UDCPDPS), EC 2.5.1, 2.5.1.31, 2.5.1.
   Farnesyl diphosphate + 8 Isopentenyl diphosphate => 8 Diphosphate + Undecaprenyl diphosphate  (cytosol)
   Genes: g.1690.peg.3566

Genes: g.1690.peg.1532, g.1690.peg.2930, g.1690.peg.2513, g.1690.peg.4795, g.1690.peg.3465, g.1690.peg.3974, g.1690.peg.4151, g.1690.peg.4472, g.1690.peg.685, 471854.4.peg.4419, g.1690.peg.2370, g.1690.peg.3445, g.1690.peg.2128, g.1690.peg.2864, g.1690.peg.2448, g.1690.peg.2707, g.1690.peg.2232, g.1690.peg.3344, g.1690.peg.395, g.1690.peg.3566